R_gnavus (DriesClose/Validation-PaRMMoSaHN): pyruvate fermentation to ethanol III
Organism: an organism or community that the file does not name
22 reactions and 12 genes.

- NAD + Ethanol <-> H+ + NADH + Acetaldehyde in the cytosol. Ethanol:NAD+ oxidoreductase (EC 1.1.1.1), encoded by BPNJPA_00800. KEGG R00754; MetaNetX MNXR95725.
- NAD + CoA + Acetaldehyde <-> H+ + NADH + Acetyl-CoA in the cytosol. acetaldehyde:NAD+ oxidoreductase (CoA-acetylating) (EC 1.2.1.10), encoded by BPNJPA_12530. KEGG R00228; MetaNetX MNXR95210.
- H+ + CO2 + Acetyl-CoA + 2 Reducedferredoxin <-> Pyruvate + CoA + 2 Oxidizedferredoxin in the cytosol. pyruvate ferredoxin oxidoreductase (EC 1.2.7.1, 1.2.7.2), no gene assigned.
- 2 H+ + Pyruvate + FMN + CoA -> CO2 + Acetyl-CoA + FMNH2 in the cytosol. PDH2 (EC 1.2.7.1, 1.2.7.2), no gene assigned.
- CoA + 2-Oxobutyrate + 2 Oxidizedferredoxin -> H+ + CO2 + Propionyl-CoA + 2 Reducedferredoxin in the cytosol. 2-oxobutanoate:ferredoxin 2-oxidoreductase (CoA-propionylating) (EC 1.2.7.1, 1.2.7.2), encoded by BPNJPA_01530 or BPNJPA_04975 or BPNJPA_11495.
- NAD + Glycerol <-> H+ + NADH + D-Glyceraldehyde in the cytosol. Glycerol:NAD+ oxidoreductase (EC 1.1.1.1), encoded by BPNJPA_00280 or BPNJPA_00800 or BPNJPA_09320 or BPNJPA_12300. KEGG R01036; MetaNetX MNXR95709.
- NAD + CoA + Butanal <-> H+ + NADH + Butyryl-CoA in the cytosol. butanal:NAD+ oxidoreductase (CoA-acylating) (EC 1.2.1.57), encoded by BPNJPA_00800 or BPNJPA_12530. KEGG R01172; MetaNetX MNXR96320.
- NAD + Retinol <-> H+ + NADH + Retinal in the cytosol. Retinol:NAD+ oxidoreductase (EC 1.1.1.1), encoded by BPNJPA_00800. KEGG R02124; MetaNetX MNXR103439.
- H+ + NADH + Propanal <-> NAD + Optal in the cytosol. Propane-1,3-diol:NAD+ 1-oxidoreductase (EC 1.1.1.1), encoded by BPNJPA_00800 or BPNJPA_01710 or BPNJPA_07535 or BPNJPA_09015 or BPNJPA_12475. KEGG R02377; MetaNetX MNXR95727.
- NAD + 2-phenylethanol <-> H+ + NADH + alpha-Tolualdehyde in the cytosol. Phenylethylalcohol:NAD+ oxidoreductase (EC 1.1.1.1), encoded by BPNJPA_00800. KEGG R02611; MetaNetX MNXR95722.
- NAD + Tyrosol <-> H+ + NADH + 4-Hydroxyphenylacetaldehyde in the cytosol. 4-Hydroxyphenylethanol:NAD+ oxidoreductase (EC 1.1.1.1), encoded by BPNJPA_00800. KEGG R04304; MetaNetX MNXR108795.
- NAD + 5beta-Cholestane-3alpha,7alpha,26-triol <-> H+ + NADH + 3alpha,7alpha-Dihydroxy-5beta-cholestan-26-al in the cytosol. rxn03282 (EC 1.1.1.1), encoded by BPNJPA_00800. KEGG R04805; MetaNetX MNXR109129.
- NAD + 3,4-Dihydroxyphenylethyleneglycol <-> H+ + NADH + 3,4-Dihydroxymandelaldehyde in the cytosol. 3,4-Dihydroxyphenylethyleneglycol:NAD+ oxidoreductase (EC 1.1.1.1), encoded by BPNJPA_00800. KEGG R04880; MetaNetX MNXR94833.
- NAD + Isoamyl alcohol <-> H+ + NADH + 3-Methylbutanal in the cytosol. 3-Methylbutanol:NAD(P) oxidoreductase (EC 1.1.1.1), encoded by BPNJPA_00800. MetaNetX MNXR95720.
- NAD + 1-Naphthalenemethanol <-> H+ + NADH + 1-Naphthaldehyde in the cytosol. 1-hydroxymethylnaphthalene:NAD+ oxidoreductase (EC 1.1.1.1), encoded by BPNJPA_00800. KEGG R06917; MetaNetX MNXR110642.
- NAD + (2-Naphthyl)methanol <-> H+ + NADH + 2-Naphthaldehyde in the cytosol. (2-naphthyl)methanol:NAD+ oxidoreductase (EC 1.1.1.1), encoded by BPNJPA_00800. KEGG R06927; MetaNetX MNXR110652.
- H+ + NADH + Chloral hydrate -> H2O + NAD + Trichloroethanol in the cytosol. Trichloroethanol:NAD+ oxidoreductase (EC 1.1.1.1), encoded by BPNJPA_00800. KEGG R07105; MetaNetX MNXR110813.
- H+ + NADH + Aldophosphamide <-> NAD + Alcophosphamide in the cytosol. alcophosphamide:NAD+ oxidoreductase (EC 1.1.1.1), encoded by BPNJPA_00800. KEGG R08281; MetaNetX MNXR111836.
- NAD + 2-Phenyl-1,3-propanediol monocarbamate <-> H+ + NADH + 3-Carbamoyl-2-phenylpropionaldehyde in the cytosol. 2-phenyl-1,3-propanediol monocarbamate:NAD+ oxidoreductase (EC 1.1.1.1), encoded by BPNJPA_00800. KEGG R08306; MetaNetX MNXR111858.
- NAD + 4-Hydroxy-5-phenyltetrahydro-1,3-oxazin-2-one <-> H+ + NADH + 5-Phenyl-1,3-oxazinane-2,4-dione in the cytosol. 4-hydroxy-5-phenyltetrahydro-1,3-oxazin-2-one:NAD+ oxidoreductase (EC 1.1.1.1), encoded by BPNJPA_00800. KEGG R08310; MetaNetX MNXR111862.
- NAD + trans-3-Chloro-2-propene-1-ol <-> H+ + NADH + 3-Chloroallyl aldehyde in the cytosol. trans-3-Chloro-2-propene-1-ol:NAD+ oxidoreductase (EC 1.1.1.1), encoded by BPNJPA_00800. KEGG R05233; MetaNetX MNXR109409.
- NAD + cis-3-Chloro-2-propene-1-ol <-> H+ + NADH + cis-3-Chloroallyl aldehyde in the cytosol. cis-3-Chloro-2-propene-1-ol:NAD+ oxidoreductase (EC 1.1.1.1), encoded by BPNJPA_00800. KEGG R05234; MetaNetX MNXR109410.

Genes: BPNJPA_12530, BPNJPA_00800, BPNJPA_00280, BPNJPA_09320, BPNJPA_12300, BPNJPA_01710, BPNJPA_07535, BPNJPA_09015, BPNJPA_12475, BPNJPA_01530, BPNJPA_04975, BPNJPA_11495